One subsystem of Lactobacillus agilis strain UMNLA3 (Tjmoutinho/Lactobacillus), a genome-scale metabolic model of Ligilactobacillus agilis: 10 reactions and 6 genes.
The model file names no subsystems; reactions are grouped by the subsystem or pathway that their identifiers have in BiGG, VMH, KEGG or MetaCyc, so a group may be only a fragment of its pathway.

1. 5,10-methylenetetrahydrofolate:NADP+ oxidoreductase, EC 1.5.1.5
   NADP + 5-10-Methylenetetrahydrofolate ⇌ NADPH + 5-10-Methenyltetrahydrofolate  (cytosol)
   Genes: 1601_._17_._peg_._1834 and 1601_._17_._peg_._1834

2. 5,10-Methenyltetrahydrofolate 5-hydrolase(decyclizing), EC 3.5.4.9
   H2O + 5-10-Methenyltetrahydrofolate ⇌ H+ + 10-Formyltetrahydrofolate  (cytosol)
   Genes: 1601_._17_._peg_._1301 or (1601_._17_._peg_._1834 and 1601_._17_._peg_._1834)

3. Formate:tetrahydrofolate ligase (ADP-forming), EC 6.3.4.3
   ATP + Formate + Tetrahydrofolate ⇌ ADP + Phosphate + 10-Formyltetrahydrofolate  (cytosol)
   Genes: 1601_._17_._peg_._1301

4. rxn03005, EC 2.1.2.2
   2 H+ + Tetrahydrofolate + N-Formyl-GAR ⇌ H2O + 5-10-Methenyltetrahydrofolate + GAR  (cytosol)
   Genes: 1601_._17_._peg_._397

5. S-Aminomethyldihydrolipoylprotein:(6S)-tetrahydrofolate aminomethyltransferase (ammonia-forming), EC 2.1.2.10
   H2O + 5-10-Methenyltetrahydrofolate ⇌ H+ + 5-Formyltetrahydrofolate  (cytosol)
   Genes: 1601_._17_._peg_._397

6. 5-Formyltetrahydrofolate:L-glutamate N-formiminotransferase, EC 2.1.2.5
   L-Glutamate + 5-Formyltetrahydrofolate ⇌ H+ + Tetrahydrofolate + N-Formyl-L-glutamate  (cytosol)
   Genes: 1601_._17_._peg_._825

7. 5,6,7,8-Tetrahydrofolate:NADP+ oxidoreductase, EC 1.5.1.3
   NADP + Tetrahydrofolate ⇌ NADPH + H+ + Dihydrofolate  (cytosol)
   Genes: 1601_._17_._peg_._1259

8. Dihydrofolate:NADP+ oxidoreductase, EC 1.5.1.3
   NADP + Dihydrofolate ⇌ NADPH + H+ + Folate  (cytosol)
   Genes: 1601_._17_._peg_._1259

9. 5-Formyltetrahydrofolate cyclo-ligase (ADP-forming), EC 6.3.3.2
   ATP + 5-Formyltetrahydrofolate → ADP + Phosphate + 5-10-Methenyltetrahydrofolate  (cytosol)
   Genes: 1601_._17_._peg_._808

10. 5-methyltetrahydrofolate:NAD+ oxidoreductase, EC 1.5.1.20
   NADH + H+ + 5-10-Methylenetetrahydrofolate → NAD + 5-Methyltetrahydrofolate  (cytosol)

Subsystem: One carbon pool by folate